One subsystem of iML1515_predicted_GECKO (SchubertP/DeleteriousGenes), a genome-scale metabolic model of Escherichia coli str. K-12 substr. MG1655: 148 reactions and 85 genes.

reaction | equation | compartment | EC | gene rule | PMID
Hydrogen sulfide oxidation | Hydrogen sulfide + 2 O2 -> 2 H+ + Sulfate | cytosol | - | - | -
O2 transport via diffusion (periplasm) | O2 [periplasm] <-> O2 [cytosol] | several | - | - | -
FMNH2-dependent monooxygenase | Reduced FMN + Isethionic acid + O2 + 9.87339 Alkanesulfonate monooxygenase -> FMN + Glycolaldehyde + H2O + H+ + Sulfite | cytosol | 1.14.14.5 | ssuD [b0935] | -
Ferroxamine transport via ABC system (periplasm) | ATP [cytosol] + Generic ferrioxamine-Fe-III [periplasm] + H2O [cytosol] + 0.56308 Iron(3+)-hydroxamate import ATP-binding protein FhuC [cytosol] + 16.0809 Iron(3+)-hydroxamate-binding protein FhuD [cytosol] + 0.686384 Iron(3+)-hydroxamate import system permease protein FhuB [cytosol] -> ADP [cytosol] + Generic ferrioxamine-Fe-III [cytosol] + H+ [cytosol] + Phosphate [cytosol] | several | - | fhuC [b0151] and fhuD [b0152] and fhuB [b0153] | -
Ferroxamine reductase | FADH2 + 2 Generic ferrioxamine-Fe-III + 1.23527 Ferric siderophore reductase -> FAD + 2 Fe2+ + 2 Ferroxamine minus Fe(3) + 2 H+ | cytosol | - | fhuF [b4367] | -
Iron (Fe+2) transport out via proton antiport (periplasm) | Fe2+ [cytosol] + H+ [periplasm] + 1.60463 Cation-efflux pump FieF [cytosol] -> Fe2+ [periplasm] + H+ [cytosol] | several | - | fieF [b3915] | -
Iron (II) transport via ABC system (periplasm) | ATP [cytosol] + Fe2+ [periplasm] + H2O [cytosol] + 0.823333 Fe(2+) transporter FeoB [cytosol] -> ADP [cytosol] + Fe2+ [cytosol] + H+ [cytosol] + Phosphate [cytosol] | several | - | feoB [b3409] | -
Iron (II) transport in via proton symport (periplasm) | Fe2+ [periplasm] + H+ [periplasm] + 1.07685 Divalent metal cation transporter MntH [cytosol] -> Fe2+ [cytosol] + H+ [cytosol] | several | - | mntH [b2392] | -
Iron (+2) transport in via permease (no H+) | Fe2+ [periplasm] + 1.29069 Zinc transporter ZupT [cytosol] -> Fe2+ [cytosol] | several | - | zupT [b3040] | -
Ferroxidase (iso1) | 4 Fe2+ + 4 H+ + O2 + 0.941305 Multicopper oxidase CueO -> 4 Iron (Fe3+) + 2 H2O | periplasm | 1.16.3.1 | cueO [b0123] | -
Iron (III) transport via ABC system (periplasm to cytoplasm) | ATP [cytosol] + Iron (Fe3+) [periplasm] + H2O [cytosol] -> ADP [cytosol] + Iron (Fe3+) [cytosol] + H+ [cytosol] + Phosphate [cytosol] | several | 3.6.3.30 | - | -
Ferroxidase (iso2) | 4 Fe2+ + 4 H+ + O2 + 0.673629 Bacterioferritin -> 4 Iron (Fe3+) + 2 H2O | periplasm | 1.16.3.1 | bfr [b3336] | -
Ferroxamine (minus Fe3) secretion (to periplasm) | Ferroxamine minus Fe(3) [cytosol] + H+ [periplasm] -> Ferroxamine minus Fe(3) [periplasm] + H+ [cytosol] | several | - | - | -
Ferroxamine (minus Fe3) secretion (to extracellular) | Ferroxamine minus Fe(3) [periplasm] + H+ [periplasm] -> Ferroxamine minus Fe(3) [extracellular space] + H+ [cytosol] | several | - | - | -
Ferroxamine Fe3-loading reaction (spontaneous) | Iron (Fe3+) + Ferroxamine minus Fe(3) -> Generic ferrioxamine-Fe-III | extracellular space | - | - | -
Ferroxamine reductase | 2 Generic ferrioxamine-Fe-III + Reduced FMN + 1.23527 Ferric siderophore reductase -> 2 Fe2+ + 2 Ferroxamine minus Fe(3) + FMN + 2 H+ | cytosol | - | fhuF [b4367] | -
Ferroxamine reductase | 2 Generic ferrioxamine-Fe-III + Reduced riboflavin + 1.23527 Ferric siderophore reductase -> 2 Fe2+ + 2 Ferroxamine minus Fe(3) + 2 H+ + Riboflavin | cytosol | - | fhuF [b4367] | -
Fe-enterobactin transport via ABC system (periplasm) | ATP [cytosol] + Fe-enterobactin [periplasm] + H2O [cytosol] + 0.580585 Ferric enterobactin transport ATP-binding protein FepC [cytosol] + 0.340253 Ferric enterobactin transport system permease protein FepG [cytosol] + 0.330127 Ferric enterobactin transport system permease protein FepD [cytosol] + 16.7071 Ferric enterobactin-binding periplasmic protein FepB [cytosol] -> ADP [cytosol] + Fe-enterobactin [cytosol] + H+ [cytosol] + Phosphate [cytosol] | several | 3.6.3.34 | fepC [b0588] and fepG [b0589] and fepD [b0590] and fepB [b0592] | -
Fe-enterobactin reduction (Fe(III)-unloading) | FADH2 + 2 Fe-enterobactin -> 2 Enterochelin + FAD + 2 Fe2+ + 2 H+ | cytosol | - | - | -
Enterochelin Esterase | Enterochelin + 3 H2O + 0.549051 Iron(III) enterobactin esterase -> 3 2,3-dihydroxybenzoylserine + 3 H+ | cytosol | 3.1.1 | fes [b0585] | -
Fe-enterobactin reduction (Fe(III)-unloading) | 2 Fe-enterobactin + Reduced riboflavin -> 2 Enterochelin + 2 Fe2+ + 2 H+ + Riboflavin | cytosol | - | - | -
Fe-enterobactin reduction (Fe(III)-unloading) | 2 Fe-enterobactin + Reduced FMN -> 2 Enterochelin + 2 Fe2+ + FMN + 2 H+ | cytosol | - | - | -
Enterochelin Esterase (Fe containing) | Fe-enterobactin + H2O + 0.709878 Iron(III) enterobactin esterase -> 2-3-dihydroxybenzoylserine trimer-Fe-III | cytosol | - | fes [b0585] | -
Fe(III)-(2,3-dihydroxybenzoylserine)3 reductase via NADPH | 2 2-3-dihydroxybenzoylserine trimer-Fe-III + NADPH + 0.0581941 NADPH-dependent ferric-chelate reductase -> 2 2-3-dihydroxybenzoylserine trimer + 2 Fe2+ + 3 H+ + NADP+ | cytosol | - | nfeF [b3070] | -
Fe-enterobactin reduction via nadph | 2 Fe-enterobactin + NADPH + 0.192216 NADPH-dependent ferric-chelate reductase -> 2 Enterochelin + 2 Fe2+ + H+ + NADP+ | cytosol | - | nfeF [b3070] | -
Ferrichrome transport via ABC system (periplasm) | ATP [cytosol] + Ferrichrome [periplasm] + H2O [cytosol] + 0.56308 Iron(3+)-hydroxamate import ATP-binding protein FhuC [cytosol] + 16.0809 Iron(3+)-hydroxamate-binding protein FhuD [cytosol] + 0.686384 Iron(3+)-hydroxamate import system permease protein FhuB [cytosol] -> ADP [cytosol] + Ferrichrome [cytosol] + H+ [cytosol] + Phosphate [cytosol] | several | 3.6.3.34 | fhuC [b0151] and fhuD [b0152] and fhuB [b0153] | -
Ferrichrome reductase | FADH2 + 2 Ferrichrome -> FAD + 2 Fe2+ + 2 Ferrichrome minus Fe(III) + 2 H+ | cytosol | - | - | -
Ferrichrome (minus Fe) secretion (to periplasm) | Ferrichrome minus Fe(III) [cytosol] + H+ [periplasm] -> Ferrichrome minus Fe(III) [periplasm] + H+ [cytosol] | several | - | - | -
Ferrichrome (minus Fe) secretion (to extracellular) | Ferrichrome minus Fe(III) [periplasm] + H+ [periplasm] -> Ferrichrome minus Fe(III) [extracellular space] + H+ [cytosol] | several | - | - | -
Ferrichrome Fe(III)-loading reaction (spontaneous) | Iron (Fe3+) + Ferrichrome minus Fe(III) -> Ferrichrome | extracellular space | - | - | -
Ferrichrome reductase | 2 Ferrichrome + Reduced FMN -> 2 Fe2+ + 2 Ferrichrome minus Fe(III) + FMN + 2 H+ | cytosol | - | - | -
Ferrichrome reductase | 2 Ferrichrome + Reduced riboflavin -> 2 Fe2+ + 2 Ferrichrome minus Fe(III) + 2 H+ + Riboflavin | cytosol | - | - | -
Iron transport from ferric-dicitrate via ABC system (periplasm) | ATP [cytosol] + Fe(III)dicitrate [periplasm] + H2O [cytosol] + 0.549532 Fe(3+) dicitrate transport ATP-binding protein FecE [cytosol] + 0.332661 Fe(3+) dicitrate transport system permease protein FecD [cytosol] + 0.340088 Fe(3+) dicitrate transport system permease protein FecC [cytosol] + 16.153 Fe(3+) dicitrate-binding periplasmic protein FecB [cytosol] -> ADP [cytosol] + 2 Citrate [cytosol] + Iron (Fe3+) [cytosol] + H+ [cytosol] + Phosphate [cytosol] | several | - | fecE [b4287] and fecD [b4288] and fecC [b4289] and fecB [b4290] | -
FMNH2-dependent monooxygenase (ethanesulfonate) | Ethanesulfonate + Reduced FMN + O2 + 5.03445 Alkanesulfonate monooxygenase -> Acetaldehyde + FMN + H2O + H+ + Sulfite | cytosol | - | ssuD [b0935] | -
FMNH2-dependent monooxygenase (butanesulfonate) | Butanesulfonate + Reduced FMN + O2 + 5.03445 Alkanesulfonate monooxygenase -> Butanal + FMN + H2O + H+ + Sulfite | cytosol | 1.14.14.5 | ssuD [b0935] | -
Enterochelin transport (secretion periplasm) | Enterochelin [periplasm] + H+ [periplasm] + 1.30948 Outer membrane protein TolC [cytosol] -> Enterochelin [extracellular space] + H+ [cytosol] | several | - | tolC [b3035] | -
Enterobactin Fe(III) binding (spontaneous) | Enterochelin + Iron (Fe3+) -> Fe-enterobactin | extracellular space | - | - | -
FMNH2-dependent monooxygenase (sulfoacetate) | Reduced FMN + O2 + Sulfoacetate + 7.21248 Alkanesulfonate monooxygenase -> FMN + Glyoxylate + H2O + H+ + Sulfite | cytosol | - | ssuD [b0935] | -
Cyanide sulfurtransferase (periplasmic) | Hydrogen cyanide + Thiosulfate + 0.300651 Thiosulfate sulfurtransferase PspE -> H+ + Sulfite + Thiocyanate | periplasm | 2.8.1.1 | pspE [b1308] | -
Copper (Cu +1) ABC transporter (periplasm) | ATP [cytosol] + Cu+ [cytosol] + H2O [cytosol] + 0.856462 Copper-exporting P-type ATPase [cytosol] -> ADP [cytosol] + Cu+ [periplasm] + H+ [cytosol] + Phosphate [cytosol] | several | 3.6.3.54 | copA [b0484] | -
Cuprous Oxidase (Cu+1) | 4 Cu+ + 4 H+ + O2 + 0.494464 Multicopper oxidase CueO -> 4 Copper + 2 H2O | periplasm | 1.16.3 | cueO [b0123] | -
Copper transport in via permease (no H+) | Copper [periplasm] -> Copper [cytosol] | several | - | - | -
Copper (Cu+2) ABC transporter (periplasm) | ATP [cytosol] + Copper [cytosol] + H2O [cytosol] + 0.748928 Zinc/cadmium/lead-transporting P-type ATPase [cytosol] -> ADP [cytosol] + Copper [periplasm] + H+ [cytosol] + Phosphate [cytosol] | several | 3.6.3.4 | zntA [b3469] | -
Mercury (Hg+2) ABC transporter (periplasm) | ATP [cytosol] + H2O [cytosol] + Mercury charged 2 [cytosol] + 0.748928 Zinc/cadmium/lead-transporting P-type ATPase [cytosol] -> ADP [cytosol] + H+ [cytosol] + Mercury charged 2 [periplasm] + Phosphate [cytosol] | several | - | zntA [b3469] | -
NO transport (diffusion) | Nitric oxide [periplasm] <-> Nitric oxide [cytosol] | several | - | - | -
Nitrious oxide transport (diffusion) | Nitrous oxide [periplasm] <-> Nitrous oxide [cytosol] | several | - | - | -
Aerobactin reductase | 2 Aerobactin + FADH2 -> 2 Aerobactin minus Fe3 + FAD + 2 Fe2+ + 2 H+ | cytosol | - | - | -
Aerobactin secretion (to periplasm) | Aerobactin minus Fe3 [cytosol] + H+ [periplasm] -> Aerobactin minus Fe3 [periplasm] + H+ [cytosol] | several | - | - | -
Aerobactin reductase | 2 Aerobactin + Reduced FMN -> 2 Aerobactin minus Fe3 + 2 Fe2+ + FMN + 2 H+ | cytosol | - | - | -
Aerobactin reductase | 2 Aerobactin + Reduced riboflavin -> 2 Aerobactin minus Fe3 + 2 Fe2+ + 2 H+ + Riboflavin | cytosol | - | - | -
Aerobactin Fe-loading reaction (spontaneous) | Aerobactin minus Fe3 + Iron (Fe3+) -> Aerobactin | extracellular space | - | - | -
FMNH2-dependent monooxygenase (methanesulfonate) | Reduced FMN + Methanesulfonate + O2 + 8.76689 Alkanesulfonate monooxygenase -> Formaldehyde + FMN + H2O + H+ + Sulfite | cytosol | 1.14.14.34, 1.14.14.5 | ssuD [b0935] | -
Silver transport out via proton antiport | Silver [cytosol] + H+ [extracellular space] + 3.67471 Cation efflux system protein CusC [cytosol] + 0.298514 Cation efflux system protein CusF [cytosol] + 6.47734 Cation efflux system protein CusB [cytosol] + 8.38501 Cation efflux system protein CusA [cytosol] -> Silver [extracellular space] + H+ [cytosol] | several | - | cusC [b0572] and cusF [b0573] and cusB [b0574] and cusA [b0575] | -
Coprogen(Fe(III)) reductase | 2 Coprogen + FADH2 -> 2 Coprogen unloaded (no Fe(III)) + FAD + 2 Fe2+ + 2 H+ | cytosol | - | - | -
Coprogen unloaded secretion | Coprogen unloaded (no Fe(III)) [cytosol] + H+ [periplasm] -> Coprogen unloaded (no Fe(III)) [periplasm] + H+ [cytosol] | several | - | - | -
Coprogen unloaded secretion (extracellular) | Coprogen unloaded (no Fe(III)) [periplasm] + H+ [periplasm] -> Coprogen unloaded (no Fe(III)) [extracellular space] + H+ [cytosol] | several | - | - | -
Coprogen Fe-loading reaction (spontaneaous) | Coprogen unloaded (no Fe(III)) + Iron (Fe3+) -> Coprogen | extracellular space | - | - | -
Coprogen(Fe(III)) reductase | 2 Coprogen + Reduced FMN -> 2 Coprogen unloaded (no Fe(III)) + 2 Fe2+ + FMN + 2 H+ | cytosol | - | - | -
Coprogen(Fe(III)) reductase | 2 Coprogen + Reduced riboflavin -> 2 Coprogen unloaded (no Fe(III)) + 2 Fe2+ + 2 H+ + Riboflavin | cytosol | - | - | -
Sodium proton antiporter (H:NA is 1.5) (periplasm) | 3 H+ [periplasm] + 2 Sodium [cytosol] + 1.38226 Na(+)/H(+) antiporter NhaB [cytosol] -> 3 H+ [cytosol] + 2 Sodium [periplasm] | several | - | nhaB [b1186] | -
Sodium proton antiporter (H:NA is 2) (periplasm) | 2 H+ [periplasm] + Sodium [cytosol] + 2.0154 Na(+)/H(+) antiporter NhaA [cytosol] -> 2 H+ [cytosol] + Sodium [periplasm] | several | - | nhaA [b0019] | -
Ammonia reversible transport (periplasm) | Ammonium [periplasm] + 3.25402 Ammonium transporter AmtB [cytosol] -> Ammonium [cytosol] | several | - | amtB [b0451] | -
Phosphate transport via ABC system (uptake, periplasm) | ATP [cytosol] + H2O [cytosol] + Phosphate [periplasm] + 0.565828 Phosphate import ATP-binding protein PstB [cytosol] + 0.315029 Phosphate transport system permease protein PstA [cytosol] + 0.332563 Phosphate transport system permease protein PstC [cytosol] + 18.0429 Phosphate-binding protein PstS [cytosol] -> ADP [cytosol] + H+ [cytosol] + 2 Phosphate [cytosol] | several | 3.6.3.27 | pstB [b3725] and pstA [b3726] and pstC [b3727] and pstS [b3728] | -
Tungstate transport via ABC system (periplasm) | ATP [cytosol] + H2O [cytosol] + Tungstate [periplasm] + 13.3353 Molybdate-binding protein ModA [cytosol] + 0.48614 Molybdenum transport system permease protein ModB [cytosol] + 0.381111 Molybdenum import ATP-binding protein ModC [cytosol] -> ADP [cytosol] + H+ [cytosol] + Phosphate [cytosol] + Tungstate [cytosol] | several | 3.6.3.55 | modA [b0763] and modB [b0764] and modC [b0765] | -
SO2 transport via diffusion (periplasm) | Sulfur dioxide [periplasm] <-> Sulfur dioxide [cytosol] | several | - | - | -
Mercury (Hg+2) transport out via proton antiport (periplasm) | H+ [periplasm] + Mercury charged 2 [cytosol] + 1.60463 Cation-efflux pump FieF [cytosol] -> H+ [cytosol] + Mercury charged 2 [periplasm] | several | - | fieF [b3915] | -
Sulfate transport in via proton symport (periplasm to cytoplasm) | H+ [periplasm] + Sulfate [periplasm] + 0.714059 Sulfate transporter CysZ [cytosol] -> H+ [cytosol] + Sulfate [cytosol] | several | - | cysZ [b2413] | -
Ferric-dicitrate transport via ABC system (periplasm) | ATP [cytosol] + Fe(III)hydroxamate [periplasm] + H2O [cytosol] + 0.56308 Iron(3+)-hydroxamate import ATP-binding protein FhuC [cytosol] + 16.0809 Iron(3+)-hydroxamate-binding protein FhuD [cytosol] + 0.686384 Iron(3+)-hydroxamate import system permease protein FhuB [cytosol] -> ADP [cytosol] + Fe(III)hydroxamate [cytosol] + H+ [cytosol] + Phosphate [cytosol] | several | - | fhuC [b0151] and fhuD [b0152] and fhuB [b0153] | -
Fe(III)hydroxamate reductase | 2 Fe(III)hydroxamate + Reduced FMN -> 2 Fe2+ + 2 Fe(III)hydoxamate, unloaded + FMN + 2 H+ | cytosol | - | - | -
Fe(III)hydroxamate unloaded secretion | Fe(III)hydoxamate, unloaded [cytosol] + H+ [periplasm] -> Fe(III)hydoxamate, unloaded [periplasm] + H+ [cytosol] | several | - | - | -
Fe(III)hydroxamate unloaded secretion (extracellular) | Fe(III)hydoxamate, unloaded [periplasm] + H+ [periplasm] -> Fe(III)hydoxamate, unloaded [extracellular space] + H+ [cytosol] | several | - | - | -
Fe(III) hydroxamate Fe-loading reaction (spontaneaous) | Iron (Fe3+) + Fe(III)hydoxamate, unloaded -> Fe(III)hydroxamate | extracellular space | - | - | -
Fe(III)hydroxamate reductase | 2 Fe(III)hydroxamate + Reduced riboflavin -> 2 Fe2+ + 2 Fe(III)hydoxamate, unloaded + 2 H+ + Riboflavin | cytosol | - | - | -
Fe(III)hydroxamate reductase | FADH2 + 2 Fe(III)hydroxamate -> FAD + 2 Fe2+ + 2 Fe(III)hydoxamate, unloaded + 2 H+ | cytosol | - | - | -
Chloride transport out via proton antiport (2:1) (periplasm) | 2 Chloride [periplasm] + H+ [cytosol] + 2.45365 H(+)/Cl(-) exchange transporter ClcA [cytosol] -> 2 Chloride [cytosol] + H+ [periplasm] | several | - | clcA [b0155] | -
23dhbsz3 Fe III transport via ABC system periplasm | ATP [cytosol] + 2-3-dihydroxybenzoylserine trimer-Fe-III [periplasm] + H2O [cytosol] + 0.580585 Ferric enterobactin transport ATP-binding protein FepC [cytosol] + 0.340253 Ferric enterobactin transport system permease protein FepG [cytosol] + 0.330127 Ferric enterobactin transport system permease protein FepD [cytosol] + 16.7071 Ferric enterobactin-binding periplasmic protein FepB [cytosol] -> ADP [cytosol] + 2-3-dihydroxybenzoylserine trimer-Fe-III [cytosol] + H+ [cytosol] + Phosphate [cytosol] | several | - | fepC [b0588] and fepG [b0589] and fepD [b0590] and fepB [b0592] | -
Dicitrate Fe(III) binding (spontaneous) | 2 Citrate + Iron (Fe3+) -> Fe(III)dicitrate | extracellular space | - | - | -
Chloride ion transport in via diffusion (periplasm) | Chloride [periplasm] + 1.07585 Voltage-gated ClC-type chloride channel ClcB [cytosol] -> Chloride [cytosol] | several | - | clcB [b1592] | -
Phosphate export via facillated diffusion (periplasm) | Phosphate [cytosol] + 1.449 Uncharacterized protein YjbB [cytosol] -> Phosphate [periplasm] | several | - | yjbB [b4020] | -
Ferric-dicitrate reductase via nadph | 2 Fe(III)dicitrate + NADPH + 0.24754 NADPH-dependent ferric-chelate reductase -> 4 Citrate + 2 Fe2+ + H+ + NADP+ | cytosol | - | nfeF [b3070] | -
Aminoalkylphosphonate N-acetyltransferase | Acetyl-CoA + Aminomethylphosphonate + 1.64797 Aminoalkylphosphonate N-acetyltransferase -> 2-N-acetamidomethylphosphonate + CoA | cytosol | - | phnO [b4093] | -
Sulfate transport via ABC system (periplasm) (iso1) | ATP [cytosol] + H2O [cytosol] + Sulfate [periplasm] + 13.3353 Molybdate-binding protein ModA [cytosol] + 0.48614 Molybdenum transport system permease protein ModB [cytosol] + 0.381111 Molybdenum import ATP-binding protein ModC [cytosol] -> ADP [cytosol] + H+ [cytosol] + Phosphate [cytosol] + Sulfate [cytosol] | several | 3.6.3.25 | modA [b0763] and modB [b0764] and modC [b0765] | -
Sulfate transport via ABC system (periplasm) (iso2) | ATP [cytosol] + H2O [cytosol] + Sulfate [periplasm] + 0.80037 Sulfate/thiosulfate import ATP-binding protein CysA [cytosol] + 0.317135 Sulfate transport system permease protein CysW [cytosol] + 0.295244 Sulfate transport system permease protein CysT [cytosol] + 18.3309 Thiosulfate-binding protein [cytosol] -> ADP [cytosol] + H+ [cytosol] + Phosphate [cytosol] + Sulfate [cytosol] | several | 3.6.3.25 | cysA [b2422] and cysW [b2423] and cysU [b2424] and cysP [b2425] | -
Sulfate transport via ABC system (periplasm) (iso3) | ATP [cytosol] + H2O [cytosol] + Sulfate [periplasm] + 0.80037 Sulfate/thiosulfate import ATP-binding protein CysA [cytosol] + 0.317135 Sulfate transport system permease protein CysW [cytosol] + 0.295244 Sulfate transport system permease protein CysT [cytosol] + 17.865 Sulfate-binding protein [cytosol] -> ADP [cytosol] + H+ [cytosol] + Phosphate [cytosol] + Sulfate [cytosol] | several | 3.6.3.25 | cysA [b2422] and cysW [b2423] and cysU [b2424] and sbp [b3917] | -
Thiosulfate transport via ABC system (periplasm) (iso1) | ATP [cytosol] + H2O [cytosol] + Thiosulfate [periplasm] + 0.80037 Sulfate/thiosulfate import ATP-binding protein CysA [cytosol] + 0.317135 Sulfate transport system permease protein CysW [cytosol] + 0.295244 Sulfate transport system permease protein CysT [cytosol] + 18.3309 Thiosulfate-binding protein [cytosol] -> ADP [cytosol] + H+ [cytosol] + Phosphate [cytosol] + Thiosulfate [cytosol] | several | 3.6.3.25 | cysA [b2422] and cysW [b2423] and cysU [b2424] and cysP [b2425] | -
Thiosulfate transport via ABC system (periplasm) (iso2) | ATP [cytosol] + H2O [cytosol] + Thiosulfate [periplasm] + 0.80037 Sulfate/thiosulfate import ATP-binding protein CysA [cytosol] + 0.317135 Sulfate transport system permease protein CysW [cytosol] + 0.295244 Sulfate transport system permease protein CysT [cytosol] + 17.865 Sulfate-binding protein [cytosol] -> ADP [cytosol] + H+ [cytosol] + Phosphate [cytosol] + Thiosulfate [cytosol] | several | 3.6.3.25 | cysA [b2422] and cysW [b2423] and cysU [b2424] and sbp [b3917] | -
Molybdate transport via ABC system (periplasm) (iso1) | ATP [cytosol] + H2O [cytosol] + Molybdate [periplasm] + 133.353 Molybdate-binding protein ModA [cytosol] + 4.8614 Molybdenum transport system permease protein ModB [cytosol] + 3.81111 Molybdenum import ATP-binding protein ModC [cytosol] -> ADP [cytosol] + H+ [cytosol] + Molybdate [cytosol] + Phosphate [cytosol] | several | 3.6.3.29 | modA [b0763] and modB [b0764] and modC [b0765] | -
Molybdate transport via ABC system (periplasm) (iso2) | ATP [cytosol] + H2O [cytosol] + Molybdate [periplasm] + 8.0037 Sulfate/thiosulfate import ATP-binding protein CysA [cytosol] + 3.17135 Sulfate transport system permease protein CysW [cytosol] + 2.95244 Sulfate transport system permease protein CysT [cytosol] + 183.309 Thiosulfate-binding protein [cytosol] -> ADP [cytosol] + H+ [cytosol] + Molybdate [cytosol] + Phosphate [cytosol] | several | 3.6.3.29 | cysA [b2422] and cysW [b2423] and cysU [b2424] and cysP [b2425] | -
Molybdate transport via ABC system (periplasm) (iso3) | ATP [cytosol] + H2O [cytosol] + Molybdate [periplasm] + 8.0037 Sulfate/thiosulfate import ATP-binding protein CysA [cytosol] + 3.17135 Sulfate transport system permease protein CysW [cytosol] + 2.95244 Sulfate transport system permease protein CysT [cytosol] + 178.65 Sulfate-binding protein [cytosol] -> ADP [cytosol] + H+ [cytosol] + Molybdate [cytosol] + Phosphate [cytosol] | several | 3.6.3.29 | cysA [b2422] and cysW [b2423] and cysU [b2424] and sbp [b3917] | -
Sodium transport out via proton antiport (cytoplasm to periplasm) (iso1) | H+ [periplasm] + Sodium [cytosol] + 1.07995 Multidrug transporter MdfA [cytosol] -> H+ [cytosol] + Sodium [periplasm] | several | - | mdfA [b0842] | -
Sodium transport out via proton antiport (cytoplasm to periplasm) (iso2) | H+ [periplasm] + Sodium [cytosol] + 0.954386 Sodium-potassium/proton antiporter ChaA [cytosol] -> H+ [cytosol] + Sodium [periplasm] | several | - | chaA [b1216] | -
Selenatenate transport via ABC system (periplasm) (iso1) | ATP [cytosol] + H2O [cytosol] + Selenate [periplasm] + 0.80037 Sulfate/thiosulfate import ATP-binding protein CysA [cytosol] + 0.317135 Sulfate transport system permease protein CysW [cytosol] + 0.295244 Sulfate transport system permease protein CysT [cytosol] + 18.3309 Thiosulfate-binding protein [cytosol] -> ADP [cytosol] + H+ [cytosol] + Phosphate [cytosol] + Selenate [cytosol] | several | - | cysA [b2422] and cysW [b2423] and cysU [b2424] and cysP [b2425] | -
Selenate reductase | Menaquinol 8 + Selenate + 4.59584 Putative dimethyl sulfoxide reductase chain YnfE + 4.60644 Probable dimethyl sulfoxide reductase chain YnfF + 1.16468 Probable anaerobic dimethyl sulfoxide reductase chain YnfG + 1.56253 Anaerobic dimethyl sulfoxide reductase chain YnfH -> H2O + Menaquinone 8 + Selenite | cytosol | - | ynfE [b1587] and ynfF [b1588] and ynfG [b1589] and ynfH [b1590] | -
Selenate glutathione reductase | 4 Reduced glutathione + 2 H+ + Selenite -> Selenodiglutathione + Oxidized glutathione + 3 H2O | cytosol | - | - | -
Selenate glutathione reductase II | Selenodiglutathione + H+ + NADPH -> Glutathiolselenolate + Reduced glutathione + NADP+ | cytosol | - | - | -
Selenate glutathione reductase III | Glutathiolselenolate + NADPH -> Reduced glutathione + NADP+ + Selenide | cytosol | - | - | -
Arsenate reductase | Arsenate + 2 Reduced glutathione + 0.117949 Arsenate reductase -> Arsenite + Oxidized glutathione + H2O | cytosol | 1.20.4.1 | arsC [b3503] | -
Selenatenate transport via ABC system (periplasm) (iso2) | ATP [cytosol] + H2O [cytosol] + Selenate [periplasm] + 0.80037 Sulfate/thiosulfate import ATP-binding protein CysA [cytosol] + 0.317135 Sulfate transport system permease protein CysW [cytosol] + 0.295244 Sulfate transport system permease protein CysT [cytosol] + 17.865 Sulfate-binding protein [cytosol] -> ADP [cytosol] + H+ [cytosol] + Phosphate [cytosol] + Selenate [cytosol] | several | - | cysA [b2422] and cysW [b2423] and cysU [b2424] and sbp [b3917] | -
Phosphate reversible transport via symport (periplasm) (iso1) | H+ [periplasm] + Phosphate [periplasm] + 1.31114 Low-affinity inorganic phosphate transporter PitB [cytosol] -> H+ [cytosol] + Phosphate [cytosol] | several | - | pitB [b2987] | -
Phosphate reversible transport via symport (periplasm) (iso2) | H+ [periplasm] + Phosphate [periplasm] + 1.3009 Low-affinity inorganic phosphate transporter PitA [cytosol] -> H+ [cytosol] + Phosphate [cytosol] | several | - | pitA [b3493] | -
Selenite ABC transporter (periplasm) (iso1) | ATP [cytosol] + H2O [cytosol] + Selenite [periplasm] + 0.80037 Sulfate/thiosulfate import ATP-binding protein CysA [cytosol] + 0.317135 Sulfate transport system permease protein CysW [cytosol] + 0.295244 Sulfate transport system permease protein CysT [cytosol] + 18.3309 Thiosulfate-binding protein [cytosol] -> ADP [cytosol] + H+ [cytosol] + Phosphate [cytosol] + Selenite [cytosol] | several | - | cysA [b2422] and cysW [b2423] and cysU [b2424] and cysP [b2425] | -
Selenite ABC transporter (periplasm) (iso2) | ATP [cytosol] + H2O [cytosol] + Selenite [periplasm] + 0.80037 Sulfate/thiosulfate import ATP-binding protein CysA [cytosol] + 0.317135 Sulfate transport system permease protein CysW [cytosol] + 0.295244 Sulfate transport system permease protein CysT [cytosol] + 17.865 Sulfate-binding protein [cytosol] -> ADP [cytosol] + H+ [cytosol] + Phosphate [cytosol] + Selenite [cytosol] | several | - | cysA [b2422] and cysW [b2423] and cysU [b2424] and sbp [b3917] | -
Ammonia reversible transport (periplasm) (rev) | Ammonium [cytosol] + 3.25402 Ammonium transporter AmtB [cytosol] -> Ammonium [periplasm] | several | - | amtB [b0451] | -
Zinc (Zn+2) transport via ABC system (periplasm) | ATP [cytosol] + H2O [cytosol] + Zinc [periplasm] + 16.4605 High-affinity zinc uptake system protein ZnuA [cytosol] + 0.543216 Zinc import ATP-binding protein ZnuC [cytosol] + 0.540526 High-affinity zinc uptake system membrane protein ZnuB [cytosol] -> ADP [cytosol] + H+ [cytosol] + Phosphate [cytosol] + Zinc [cytosol] | several | 3.6.3.5 | znuA [b1857] and znuC [b1858] and znuB [b1859] | -
Zinc (Zn+2) ABC transporter, efflux (periplasm) | ATP [cytosol] + H2O [cytosol] + Zinc [cytosol] + 0.748928 Zinc/cadmium/lead-transporting P-type ATPase [cytosol] -> ADP [cytosol] + H+ [cytosol] + Phosphate [cytosol] + Zinc [periplasm] | several | 3.6.3.5 | zntA [b3469] | -
Zinc transport in via permease (no H+) | Zinc [periplasm] + 1.29069 Zinc transporter ZupT [cytosol] -> Zinc [cytosol] | several | - | zupT [b3040] | -
Zinc (Zn+2) transport out via proton antiport (periplasm) (iso1) | H+ [periplasm] + Zinc [cytosol] + 0.844981 Zinc transporter ZitB [cytosol] -> H+ [cytosol] + Zinc [periplasm] | several | - | zitB [b0752] | -
Zinc (Zn+2) transport out via proton antiport (periplasm) (iso2) | H+ [periplasm] + Zinc [cytosol] + 1.60463 Cation-efflux pump FieF [cytosol] -> H+ [cytosol] + Zinc [periplasm] | several | - | fieF [b3915] | -
Cobalt (Co+2) ABC transporter (periplasm) | ATP [cytosol] + Co2+ [cytosol] + H2O [cytosol] + 0.748928 Zinc/cadmium/lead-transporting P-type ATPase [cytosol] -> ADP [cytosol] + Co2+ [periplasm] + H+ [cytosol] + Phosphate [cytosol] | several | - | zntA [b3469] | -
Cobalt transport in via permease (no H+) (iso1) | Co2+ [periplasm] + 5.16277 Zinc transporter ZupT [cytosol] -> Co2+ [cytosol] | several | - | zupT [b3040] | -
Cobalt (Co+2) transport out via proton antiport (periplasm) (iso1) | Co2+ [cytosol] + H+ [periplasm] + 0.844981 Zinc transporter ZitB [cytosol] -> Co2+ [periplasm] + H+ [cytosol] | several | - | zitB [b0752] | -
Cobalt transport in via permease (no H+) (iso2) | Co2+ [periplasm] + 3.56628 Magnesium transport protein CorA [cytosol] -> Co2+ [cytosol] | several | - | corA [b3816] | -
Cobalt (Co+2) transport out via proton antiport (periplasm) (iso2) | Co2+ [cytosol] + H+ [periplasm] + 1.60463 Cation-efflux pump FieF [cytosol] -> Co2+ [periplasm] + H+ [cytosol] | several | - | fieF [b3915] | -
Nickle (Ni+2) ABC transporter (periplasm) | ATP [cytosol] + H2O [cytosol] + Nickel [cytosol] + 0.748928 Zinc/cadmium/lead-transporting P-type ATPase [cytosol] -> ADP [cytosol] + H+ [cytosol] + Nickel [periplasm] + Phosphate [cytosol] | several | 3.6.3.24 | zntA [b3469] | -
Nickel (+2) transport in via permease (no H+) | Nickel [periplasm] + 3.56628 Magnesium transport protein CorA [cytosol] -> Nickel [cytosol] | several | - | corA [b3816] | -
Nickle (Ni+2) transport out via proton antiport (periplasm) (iso1) | H+ [periplasm] + Nickel [cytosol] + 0.844981 Zinc transporter ZitB [cytosol] -> H+ [cytosol] + Nickel [periplasm] | several | - | zitB [b0752] | -
Nickel transport via ABC system (uptake, periplasm) (iso1) | ATP [cytosol] + H2O [cytosol] + Nickel [periplasm] + 286.155 Nickel-binding periplasmic protein [cytosol] + 3.43548 Nickel transport system permease protein NikB [cytosol] + 2.95926 Nickel transport system permease protein NikC [cytosol] + 2.61404 Nickel import ATP-binding protein NikD [cytosol] + 2.89688 Nickel import ATP-binding protein NikE [cytosol] -> ADP [cytosol] + H+ [cytosol] + Nickel [cytosol] + Phosphate [cytosol] | several | 3.6.3.24 | nikA [b3476] and nikB [b3477] and nikC [b3478] and nikD [b3479] and nikE [b3480] | -
Nickle (Ni+2) transport out via proton antiport (periplasm) (iso2) | H+ [periplasm] + Nickel [cytosol] + 1.60463 Cation-efflux pump FieF [cytosol] -> H+ [cytosol] + Nickel [periplasm] | several | - | fieF [b3915] | -
Nickel transport via ABC system (uptake, periplasm) (iso2) | ATP [cytosol] + H2O [cytosol] + Nickel [periplasm] + 9.69454 Magnesium-transporting ATPase, P-type 1 [cytosol] -> ADP [cytosol] + H+ [cytosol] + Nickel [cytosol] + Phosphate [cytosol] | several | 3.6.3.24 | mgtA [b4242] | -
Magnesium (Mg+2) ABC transporter (ubtake, periplasm) | ATP [cytosol] + H2O [cytosol] + Magnesium [periplasm] + 9.69454 Magnesium-transporting ATPase, P-type 1 [cytosol] -> ADP [cytosol] + H+ [cytosol] + Magnesium [cytosol] + Phosphate [cytosol] | several | 3.6.3.2 | mgtA [b4242] | -
Magnesium (Mg+2) transport in/out via proton antiport (periplasm) | 2 H+ [periplasm] + Magnesium [cytosol] -> 2 H+ [cytosol] + Magnesium [periplasm] | several | - | - | -
Magnesium (+2) transport in via diffusion | Magnesium [periplasm] + 3.56628 Magnesium transport protein CorA [cytosol] -> Magnesium [cytosol] | several | - | corA [b3816] | -
Cadmium (Cd+2) ABC transporter (periplasm) | ATP [cytosol] + Cadmium [cytosol] + H2O [cytosol] + 0.748928 Zinc/cadmium/lead-transporting P-type ATPase [cytosol] -> ADP [cytosol] + Cadmium [periplasm] + H+ [cytosol] + Phosphate [cytosol] | several | 3.6.3.3, 3.6.3.46 | zntA [b3469] | -
Cadmium (+2) transport in via permease (no H+) | Cadmium [periplasm] + 1.29069 Zinc transporter ZupT [cytosol] -> Cadmium [cytosol] | several | - | zupT [b3040] | -
Cadmium (Cd+2) transport out via proton antiport (periplasm) (iso1) | Cadmium [cytosol] + H+ [periplasm] + 0.844981 Zinc transporter ZitB [cytosol] -> Cadmium [periplasm] + H+ [cytosol] | several | - | zitB [b0752] | -
Cadmium (Cd+2) transport out via proton antiport (periplasm) (iso2) | Cadmium [cytosol] + H+ [periplasm] + 1.60463 Cation-efflux pump FieF [cytosol] -> Cadmium [periplasm] + H+ [cytosol] | several | - | fieF [b3915] | -
Calcium / sodium antiporter (1:1) | Calcium [cytosol] + Sodium [periplasm] + 0.846516 Inner membrane protein YrbG [cytosol] -> Calcium [periplasm] + Sodium [cytosol] | several | - | yrbG [b3196] | -
Calcium / sodium antiporter (1:1) (rev) | Calcium [periplasm] + Sodium [cytosol] + 0.846516 Inner membrane protein YrbG [cytosol] -> Calcium [cytosol] + Sodium [periplasm] | several | - | yrbG [b3196] | -
Calcium (Ca+2) transport out via proton antiport (periplasm) | Calcium [cytosol] + H+ [periplasm] + 0.954386 Sodium-potassium/proton antiporter ChaA [cytosol] -> Calcium [periplasm] + H+ [cytosol] | several | - | chaA [b1216] | -
Manganese transport in via permease (no H+) | Manganese [periplasm] + 1.29069 Zinc transporter ZupT [cytosol] -> Manganese [cytosol] | several | - | zupT [b3040] | -
Manganese (Mn+2) transport out via proton antiport (periplasm) (iso1) | H+ [periplasm] + Manganese [cytosol] + 0.844981 Zinc transporter ZitB [cytosol] -> H+ [cytosol] + Manganese [periplasm] | several | - | zitB [b0752] | -
Manganese (Mn+2) transport out via proton antiport (periplasm) (iso2) | H+ [periplasm] + Manganese [cytosol] + 1.60463 Cation-efflux pump FieF [cytosol] -> H+ [cytosol] + Manganese [periplasm] | several | - | fieF [b3915] | -
Potassium transport in via proton symport (periplasm) (iso1) | H+ [periplasm] + Potassium [periplasm] + 4.48957 Voltage-gated potassium channel Kch [cytosol] -> H+ [cytosol] + Potassium [cytosol] | several | - | kch [b1250] | -
Potassium transport out via proton antiport (periplasm) (iso1) | H+ [periplasm] + Potassium [cytosol] + 3.3039 Glutathione-regulated potassium-efflux system protein KefC [cytosol] -> H+ [cytosol] + Potassium [periplasm] | several | - | kefC [b0047] | -
Potassium transport in via proton symport (periplasm) (iso2) | H+ [periplasm] + Potassium [periplasm] + 0.917666 Putrescine export system ATP-binding protein SapD [cytosol] + 1.31442 Trk system potassium uptake protein TrkG [cytosol] + 1.22729 Trk system potassium uptake protein TrkA [cytosol] -> H+ [cytosol] + Potassium [cytosol] | several | - | sapD [b1291] and trkG [b1363] and trkA [b3290] | -
Potassium transport out via proton antiport (periplasm) (iso2) | H+ [periplasm] + Potassium [cytosol] + 1.07995 Multidrug transporter MdfA [cytosol] -> H+ [cytosol] + Potassium [periplasm] | several | - | mdfA [b0842] | -
Potassium transport in via proton symport (periplasm) (iso3) | H+ [periplasm] + Potassium [periplasm] + 0.917666 Putrescine export system ATP-binding protein SapD [cytosol] + 1.22729 Trk system potassium uptake protein TrkA [cytosol] + 1.29045 Trk system potassium uptake protein TrkH [cytosol] -> H+ [cytosol] + Potassium [cytosol] | several | - | sapD [b1291] and trkA [b3290] and trkH [b3849] | -
Potassium transport out via proton antiport (periplasm) (iso3) | H+ [periplasm] + Potassium [cytosol] + 0.954386 Sodium-potassium/proton antiporter ChaA [cytosol] -> H+ [cytosol] + Potassium [periplasm] | several | - | chaA [b1216] | -
Potassium transport in via proton symport (periplasm) (iso4) | H+ [periplasm] + Potassium [periplasm] + 1.68845 Low affinity potassium transport system protein Kup [cytosol] -> H+ [cytosol] + Potassium [cytosol] | several | - | kup [b3747] | -
Potassium transport out via proton antiport (periplasm) (iso4) | H+ [periplasm] + Potassium [cytosol] + 1.6182 Glutathione-regulated potassium-efflux system protein KefB [cytosol] -> H+ [cytosol] + Potassium [periplasm] | several | - | kefB [b3350] | -
Potassium ABC transporter (periplasm) (iso1) | ATP [cytosol] + H2O [cytosol] + Potassium [periplasm] + 0.197534 Potassium-transporting ATPase KdpC subunit [cytosol] + 0.703694 Potassium-transporting ATPase ATP-binding subunit [cytosol] + 28.8445 Potassium-transporting ATPase potassium-binding subunit [cytosol] -> ADP [cytosol] + H+ [cytosol] + Potassium [cytosol] + Phosphate [cytosol] | several | 3.6.3.10, 3.6.3.12 | kdpC [b0696] and kdpB [b0697] and kdpA [b0698] | -
Potassium ABC transporter (periplasm) (iso2) | ATP [cytosol] + H2O [cytosol] + Potassium [periplasm] + 0.197534 Potassium-transporting ATPase KdpC subunit [cytosol] + 0.703694 Potassium-transporting ATPase ATP-binding subunit [cytosol] + 28.8445 Potassium-transporting ATPase potassium-binding subunit [cytosol] + 0.0299415 Potassium-transporting ATPase KdpF subunit [cytosol] -> ADP [cytosol] + H+ [cytosol] + Potassium [cytosol] + Phosphate [cytosol] | several | 3.6.3.10, 3.6.3.12 | kdpC [b0696] and kdpB [b0697] and kdpA [b0698] and kdpF [b4513] | -
Nitrite transport in via proton symport, reversible (periplasm) (iso1) | H+ [periplasm] + Nitrite [periplasm] + 1.21084 Nitrate/nitrite antiporter NarK [cytosol] -> H+ [cytosol] + Nitrite [cytosol] | several | - | narK [b1223] | -
Nitrate transport in via nitrite antiport (periplasm) (iso1) | Nitrite [cytosol] + Nitrate [periplasm] + 1.21084 Nitrate/nitrite antiporter NarK [cytosol] -> Nitrite [periplasm] + Nitrate [cytosol] | several | - | narK [b1223] | -
Nitrite transport in via proton symport, reversible (periplasm) (iso2) | H+ [periplasm] + Nitrite [periplasm] + 0.69598 Nitrite transporter NirC [cytosol] -> H+ [cytosol] + Nitrite [cytosol] | several | - | nirC [b3367] | -
Nitrate transport in via nitrite antiport (periplasm) (iso2) | Nitrite [cytosol] + Nitrate [periplasm] + 1.21564 Nitrate/nitrite transporter NarU [cytosol] -> Nitrite [periplasm] + Nitrate [cytosol] | several | - | narU [b1469] | -
Nitrite transport in via proton symport, reversible (periplasm) (iso1) (rev) | H+ [cytosol] + Nitrite [cytosol] + 1.21084 Nitrate/nitrite antiporter NarK [cytosol] -> H+ [periplasm] + Nitrite [periplasm] | several | - | narK [b1223] | -
Nitrite transport in via proton symport, reversible (periplasm) (iso2) (rev) | H+ [cytosol] + Nitrite [cytosol] + 0.69598 Nitrite transporter NirC [cytosol] -> H+ [periplasm] + Nitrite [periplasm] | several | - | nirC [b3367] | -

Subsystem: Inorganic Ion Transport and Metabolism